A KEGG organism pathway
Organism: Chlamydia psittaci 08DC60 (Prokaryotes > Bacteria > Chlamydiota > Chlamydia)
The steps and any description are KEGG's general ones. This genome's genes are matched to them by orthology.

Reactions:
[Dihydrolipoyllysine-residue succinyltransferase] S-glutaryldihydrolipoyllysine => Glutaryl-CoA. Glutaryl-CoA + Enzyme N6-(dihydrolipoyl)lysine <=> CoA + [Dihydrolipoyllysine-residue succinyltransferase] S-glutaryldihydrolipoyllysine (R02571, EC 2.3.1.61). Catalysed by 2-oxoglutarate dehydrogenase E2 component (dihydrolipoamide succinyltransferase): CPS0D_0247, sucB (CPS0D_0462).
Enzyme N6-(dihydrolipoyl)lysine => Enzyme N6-(lipoyl)lysine. Enzyme N6-(dihydrolipoyl)lysine + NAD+ <=> Enzyme N6-(lipoyl)lysine + NADH + H+ (R07618, EC 1.8.1.4). Catalysed by dihydrolipoyl dehydrogenase: lpdA (CPS0D_1006).

The pathway described above: Lysine degradation - Chlamydia psittaci 08DC60
KEGG pathway cht00310
Class: Metabolism > Amino acid metabolism
